Path2Models BMID000000140714: Styrene degradation
Organism: Pseudomonas syringae pv. syringae (strain B728a)
9 reactions and 20 genes.
The model assigns no subsystems; reactions are grouped by the KEGG pathway of their KEGG reaction, so a group may be only a fragment of its pathway. Arrows are two-way because the pipeline did not curate directions.

1. Homogentisate:oxygen 1,2-oxidoreductase (decyclizing) (MNXR2959_i), EC 1.13.11.5
   H(+) + 4-maleylacetoacetate ⇌ homogentisate + dioxygen  (intracellular)
   Genes: Psyr_3326 or MetaCyc_GJ94_3378_MONOMER

2. 2-phenylacetamide amidohydrolase (MNXR706_i), EC 3.5.1.4
   H(+) + H2O + 2-phenylacetamide ⇌ H(+) + NH4(+) + phenylacetate  (intracellular)
   Genes: Psyr_2208 or Psyr_4268

3. R05551 (MNXR55043_i), EC 3.5.1.4, 3.5.1.49
   H2O + acrylamide ⇌ acrylate + NH4(+)  (intracellular)
   Genes: Psyr_2208 or Psyr_4268 or MetaCyc_GJ94_1561_MONOMER or MetaCyc_GJ94_2300_MONOMER or MetaCyc_GJ94_3103_MONOMER or MetaCyc_GJ94_1189_MONOMER or MetaCyc_GJ94_2248_MONOMER or MetaCyc_GJ94_4038_MONOMER or MetaCyc_GJ94_4227_MONOMER or MetaCyc_GJ94_4333_MONOMER

4. R05509 (MNXR16161_i), EC 2.8.3.12
   acetate + acryloyl-CoA(4-) ⇌ acrylate + acetyl-CoA(4-)  (intracellular)
   Genes: Psyr_4012 or Psyr_4013

5. Acrylonitrile aminohydrolase (MNXR9964_i), EC 3.5.5.1, 3.5.5.5, 3.5.5.7
   H(+) + 2 H2O + acrylonitrile ⇌ H(+) + acrylate + NH4(+)  (intracellular)
   Genes: Psyr_0007 or MetaCyc_GJ94_7_MONOMER

6. (Z)-phenylacetaldehyde-oxime hydro-lyase (MNXR8700_i), EC 4.99.1.7
   H2O + phenylacetonitrile ⇌ (Z)-phenylacetaldoxime  (intracellular)
   Genes: MetaCyc_GJ94_6_MONOMER

7. acrylamide hydro-lyase (MNXR11690_i), EC 4.2.1.66, 4.2.1.84
   H2O + acrylonitrile ⇌ acrylamide  (intracellular)

8. 4-Maleylacetoacetate cis-trans-isomerase (MNXR3379_i), EC 5.2.1.2
   4-maleylacetoacetate ⇌ 4-fumarylacetoacetate(2-)  (intracellular)

9. 4-fumarylacetoacetate fumarylhydrolase (MNXR2339_i), EC 3.7.1.2
   H2O + 4-fumarylacetoacetate(2-) ⇌ H(+) + acetoacetate + fumarate(2-)  (intracellular)
   Genes: Psyr_3325 or MetaCyc_GJ94_4925_MONOMER or MetaCyc_GJ94_3377_MONOMER